SRR9222247.asm1 (Gibbons-Lab/2021_microbiome_course_data): Cofactor and Prosthetic Group Biosynthesis
Organism: an organism or community that the file does not name
102 reactions and 89 genes.
The model file names no subsystems; reactions are grouped by the subsystem or pathway that their identifiers have in BiGG, VMH, KEGG or MetaCyc, so a group may be only a fragment of its pathway.

1. P-aminobenzoyl-glutamate hydrolase (4ABZGLUH)
   4-aminobenzoyl-glutamate + H2O <-> 4-Aminobenzoate + L-Glutamate  (cytosol)
   Genes: k79_75_207 and k79_77_32

2. Dihydropteroate synthase (DHPS2), EC 2.5.1.15
   4-Aminobenzoate + 6-hydroxymethyl-dihydropterin pyrophosphate -> Dihydropteroate + Diphosphate  (cytosol)
   Genes: k79_43_26

3. Dihydrofolate synthase (DHFS), EC 6.3.2.12, 6.3.2.17
   ATP + Dihydropteroate + L-Glutamate -> ADP + 7,8-Dihydrofolate + H+ + Phosphate  (cytosol)
   Genes: k79_71_42

4. Dihydrofolate reductase (DHFR), EC 1.5.1.3
   7,8-Dihydrofolate + H+ + Nicotinamide adenine dinucleotide phosphate - reduced <-> Nicotinamide adenine dinucleotide phosphate + 5,6,7,8-Tetrahydrofolate  (cytosol)
   Genes: k79_43_26 or k79_63_53 or k79_63_54 or k79_75_226 or k79_92_38

5. Glutamyl-tRNA synthetase (GLUTRS), EC 6.1.1.17, 6.1.1.24
   ATP + L-Glutamate + TRNA (Glu) -> AMP + L-Glutamyl-tRNA(Glu) + Diphosphate  (cytosol)
   Genes: k79_105_9 or k79_75_10

6. Glutamyl-tRNA reductase (GLUTRR), EC 1.2.1.70
   L-Glutamyl-tRNA(Glu) + H+ + Nicotinamide adenine dinucleotide phosphate - reduced -> L-Glutamate 1-semialdehyde + Nicotinamide adenine dinucleotide phosphate + TRNA (Glu)  (cytosol)
   Genes: k79_73_1

7. Glutamate-1-semialdehyde aminotransferase (G1SAT), EC 5.4.3.8
   L-Glutamate 1-semialdehyde <-> 5-Amino-4-oxopentanoate  (cytosol)
   Genes: k79_73_2

8. Porphobilinogen synthase (PPBNGS), EC 4.2.1.24
   2 5-Amino-4-oxopentanoate -> 2 H2O + H+ + Porphobilinogen  (cytosol)
   Genes: k79_73_6

9. Hydroxymethylbilane synthase (HMBS), EC 2.5.1.61, 4.3.1.8
   H2O + 4 Porphobilinogen -> Hydroxymethylbilane + 4 Ammonium  (cytosol)
   Genes: k79_73_4

10. Uroporphyrinogen-III synthase (UPP3S), EC 4.2.1.75
   Hydroxymethylbilane -> H2O + Uroporphyrinogen III  (cytosol)
   Genes: k79_73_5

11. Uroporphyrinogen methyltransferase (UPP3MT), EC 2.1.1.107
   2 S-Adenosyl-L-methionine + Uroporphyrinogen III -> 2 S-Adenosyl-L-homocysteine + Dihydrosirohydrochlorin + H+  (cytosol)
   Genes: k79_73_5 or (k79_73_5 and k79_73_7)

12. Sirohydrochlorin dehydrogenase (NAD) (SHCHD2), EC 1.3.1.76
   Dihydrosirohydrochlorin + Nicotinamide adenine dinucleotide -> H+ + Nicotinamide adenine dinucleotide - reduced + Sirohydrochlorin  (cytosol)
   Genes: k79_73_5 or k79_73_7 or (k79_73_5 and k79_73_7)

13. Sirohydrochlorin ferrochelatase (SHCHF), EC 4.99.1.4
   Fe2+ + Sirohydrochlorin -> 3 H+ + Siroheme  (cytosol)
   Genes: k79_73_5 or k79_73_7 or (k79_73_5 and k79_73_7)

14. Uroporphyrinogen decarboxylase (uroporphyrinogen III) (UPPDC1), EC 4.1.1.37
   4 H+ + Uroporphyrinogen III -> 4 CO2 + Coproporphyrinogen III  (cytosol)

15. Coproporphyrinogen oxidase (O2 required) (CPPPGO), EC 1.3.3.3
   Coproporphyrinogen III + 2 H+ + O2 -> 2 CO2 + 2 H2O + Protoporphyrinogen IX  (cytosol)
   Genes: k79_106_49 or k79_64_7

16. Oxygen Independent coproporphyrinogen-III oxidase (CPPPGO2), EC 1.3.98.3, 1.3.99.22
   2 S-Adenosyl-L-methionine + Coproporphyrinogen III -> 2 CO2 + 2 5'-Deoxyadenosine + 2 L-Methionine + Protoporphyrinogen IX  (cytosol)
   Genes: k79_106_49 or k79_64_7

17. 5'-deoxyadenosine nuclosidase (5DOAN)
   5'-Deoxyadenosine + H2O -> 5'-deoxyribose + Adenine  (cytosol)
   Genes: k79_106_17

18. Pyridoxal 5-phosphate synthase (PYDXS), EC 4.3.3.6
   Glyceraldehyde 3-phosphate + L-Glutamine + D-Ribulose 5-phosphate <-> L-Glutamate + 3 H2O + H+ + Phosphate + Pyridoxal 5'-phosphate  (cytosol)
   Genes: k79_105_52 or (k79_105_52 and k79_105_53)

19. D-alanine transaminase (ALATA_D2)
   D-Alanine + Pyridoxal 5'-phosphate -> Pyridoxamine 5'-phosphate + Pyruvate  (cytosol)
   Genes: k79_34_13

20. Hypothetical enyme (HYPOE), EC 3.1.3.74
   H2O + Pyridoxamine 5'-phosphate -> Phosphate + Pyridoxamine  (cytosol)

21. 1-deoxy-D-xylulose 5-phosphate synthase (DXPS), EC 2.2.1.7
   Glyceraldehyde 3-phosphate + H+ + Pyruvate -> CO2 + 1-deoxy-D-xylulose 5-phosphate  (cytosol)
   Genes: k79_42_79 or k79_92_11

22. 1-deoxy-D-xylulose reductoisomerase (DXPRIi), EC 1.1.1.267
   1-deoxy-D-xylulose 5-phosphate + H+ + Nicotinamide adenine dinucleotide phosphate - reduced -> 2-C-methyl-D-erythritol 4-phosphate + Nicotinamide adenine dinucleotide phosphate  (cytosol)
   Genes: k79_3_21

23. 2-C-methyl-D-erythritol 4-phosphate cytidylyltransferase (MEPCT), EC 2.7.7.60
   2-C-methyl-D-erythritol 4-phosphate + CTP + H+ -> 4-(cytidine 5'-diphospho)-2-C-methyl-D-erythritol + Diphosphate  (cytosol)
   Genes: k79_75_3 or k79_75_8

24. 4-(cytidine 5'-diphospho)-2-C-methyl-D-erythritol kinase (CDPMEK), EC 2.7.1.148
   4-(cytidine 5'-diphospho)-2-C-methyl-D-erythritol + ATP -> 2-phospho-4-(cytidine 5'-diphospho)-2-C-methyl-D-erythritol + ADP + H+  (cytosol)
   Genes: k79_86_20

25. 2-C-methyl-D-erythritol 2,4-cyclodiphosphate synthase (MECDPS), EC 4.6.1.12
   2-phospho-4-(cytidine 5'-diphospho)-2-C-methyl-D-erythritol -> 2-C-methyl-D-erythritol 2,4-cyclodiphosphate + CMP  (cytosol)
   Genes: k79_75_8

26. 2C-methyl-D-erythritol 2,4 cyclodiphosphate dehydratase (MECDPDH2)
   2-C-methyl-D-erythritol 2,4-cyclodiphosphate + Nicotinamide adenine dinucleotide - reduced -> 1-hydroxy-2-methyl-2-(E)-butenyl 4-diphosphate + H2O + Nicotinamide adenine dinucleotide  (cytosol)
   Genes: k79_73_90

27. 1-hydroxy-2-methyl-2-(E)-butenyl 4-diphosphate reductase (dmpp) (DMPPS), EC 1.17.1.2
   1-hydroxy-2-methyl-2-(E)-butenyl 4-diphosphate + H+ + Nicotinamide adenine dinucleotide - reduced -> Dimethylallyl diphosphate + H2O + Nicotinamide adenine dinucleotide  (cytosol)
   Genes: k79_63_29 or k79_73_84

28. Dimethylallyltranstransferase (DMATT), EC 2.5.1.1
   Dimethylallyl diphosphate + Isopentenyl diphosphate -> Geranyl diphosphate + Diphosphate  (cytosol)
   Genes: k79_42_80 or k79_71_77

29. Geranyltranstransferase (GRTT), EC 2.5.1.10
   Geranyl diphosphate + Isopentenyl diphosphate -> Farnesyl diphosphate + Diphosphate  (cytosol)
   Genes: k79_3_19 or k79_42_80 or k79_71_77

30. Octaprenyl pyrophosphate synthase (OCTDPS), EC 2.5.1.90
   Farnesyl diphosphate + 5 Isopentenyl diphosphate -> All-trans-Octaprenyl diphosphate + 5 Diphosphate  (cytosol)
   Genes: k79_71_77

31. 1,4-dihydroxy-2-naphthoate octaprenyltransferase (DHNAOT4), EC 2.5.1.74
   1,4-Dihydroxy-2-naphthoate + H+ + All-trans-Octaprenyl diphosphate -> 2-Demethylmenaquinol 8 + CO2 + Diphosphate  (cytosol)
   Genes: k79_92_55 and k79_92_56

32. S-adenosylmethione:2-demthylmenaquinole methyltransferase (menaquinone 8) (AMMQLT8), EC 2.1.1.163
   2-Demethylmenaquinol 8 + S-Adenosyl-L-methionine -> S-Adenosyl-L-homocysteine + H+ + Menaquinol 8  (cytosol)

33. Hydroxybenzoate octaprenyltransferase (HBZOPT), EC 2.5.1.39
   4-Hydroxybenzoate + All-trans-Octaprenyl diphosphate -> 3-Octaprenyl-4-hydroxybenzoate + Diphosphate  (cytosol)

34. Octaprenyl-hydroxybenzoate decarboxylase (OPHBDC), EC 4.1.1.98
   3-Octaprenyl-4-hydroxybenzoate + H+ -> 2-Octaprenylphenol + CO2  (cytosol)
   Genes: k79_92_54 or k79_92_56 or (k79_92_54 and k79_92_56)

35. 2-Octaprenylphenol hydroxylase (OPHHX)
   2-Octaprenylphenol + 0.5 O2 -> 2-Octaprenyl-6-hydroxyphenol  (cytosol)

36. Undecaprenyl diphosphate synthase (UDCPDPS), EC 2.5.1.31
   Farnesyl diphosphate + 8 Isopentenyl diphosphate + H+ -> 8 Diphosphate + Undecaprenyl diphosphate  (cytosol)
   Genes: k79_3_19 or (k79_3_19 and k79_71_77)

37. 1-hydroxy-2-methyl-2-(E)-butenyl 4-diphosphate reductase (ipdp) (IPDPS), EC 1.17.1.2
   1-hydroxy-2-methyl-2-(E)-butenyl 4-diphosphate + H+ + Nicotinamide adenine dinucleotide - reduced -> H2O + Isopentenyl diphosphate + Nicotinamide adenine dinucleotide  (cytosol)
   Genes: k79_63_29 or k79_73_84

38. Thiazole phosphate synthesis (THZPSN)
   ATP + L-Cysteine + 1-deoxy-D-xylulose 5-phosphate + L-Tyrosine -> 4-Hydroxy-benzyl alcohol + 4-Methyl-5-(2-phosphoethyl)-thiazole + L-Alanine + AMP + CO2 + H2O + H+ + Diphosphate  (cytosol)
   Genes: k79_48_30 or k79_64_90 or k79_64_91

39. Thiamine-phosphate diphosphorylase (TMPPP), EC 2.5.1.3
   2-Methyl-4-amino-5-hydroxymethylpyrimidine diphosphate + 4-Methyl-5-(2-phosphoethyl)-thiazole + H+ -> Diphosphate + Thiamin monophosphate  (cytosol)
   Genes: k79_46_98 or k79_46_99

40. Thiamine-phosphate kinase (TMPK), EC 2.7.4.16
   ATP + Thiamin monophosphate -> ADP + Thiamine diphosphate  (cytosol)

41. Thiamin pyrophosphatase (TDP), EC 3.6.1.-, 3.6.1.15
   H2O + Thiamine diphosphate -> H+ + Phosphate + Thiamin monophosphate  (cytosol)
   Genes: k79_64_112

42. Alanine transaminase (ALATA_L2)
   L-Alanine + Pyridoxal 5'-phosphate -> Pyridoxamine 5'-phosphate + Pyruvate  (cytosol)
   Genes: k79_34_13

43. Pyridoxal 5-phosphate phosphatase (PYDXPP), EC 3.1.3.74
   H2O + Pyridoxal 5'-phosphate -> Phosphate + Pyridoxal  (cytosol)
   Genes: k79_46_44 or k79_86_37

44. 4-aminobenzoate synthase (ADCL), EC 4.1.3.38
   4-amino-4-deoxychorismate -> 4-Aminobenzoate + H+ + Pyruvate  (cytosol)
   Genes: k79_106_23

45. Adenosyl cobinamide kinase (ADOCBIK), EC 2.7.1.156
   Adenosyl cobinamide + ATP -> Adenosyl cobinamide phosphate + ADP + H+  (cytosol)
   Genes: k79_56_55

46. 5-amino-6-(5-phosphoribosylamino)uracil reductase (APRAUR), EC 1.1.1.193
   5-Amino-6-(5'-phosphoribosylamino)uracil + H+ + Nicotinamide adenine dinucleotide phosphate - reduced -> 5-Amino-6-(5'-phosphoribitylamino)uracil + Nicotinamide adenine dinucleotide phosphate  (cytosol)
   Genes: k79_6_8

47. Pyrimidine phosphatase (PMDPHT), EC 3.1.3.-, 3.1.3.104
   5-Amino-6-(5'-phosphoribitylamino)uracil + H2O -> 4-(1-D-Ribitylamino)-5-aminouracil + Phosphate  (cytosol)
   Genes: k79_93_53

48. 3,4-Dihydroxy-2-butanone-4-phosphate synthase (DB4PS), EC 4.1.99.12
   D-Ribulose 5-phosphate -> 3,4-dihydroxy-2-butanone 4-phosphate + Formate  (cytosol)

49. Dihydromonapterin reductase (DHMPTR)
   Dihydromonapterin + H+ + Nicotinamide adenine dinucleotide phosphate - reduced -> Nicotinamide adenine dinucleotide phosphate + Tetrahydromonapterin  (cytosol)
   Genes: k79_92_38

50. Erythrose 4-phosphate dehydrogenase (E4PD), EC 1.2.1.72
   D-Erythrose 4-phosphate + H2O + Nicotinamide adenine dinucleotide <-> 4-Phospho-D-erythronate + 2 H+ + Nicotinamide adenine dinucleotide - reduced  (cytosol)
   Genes: k79_75_85

51. Erythronate 4-phosphate (4per) dehydrogenase (PERD), EC 1.1.1.290
   4-Phospho-D-erythronate + Nicotinamide adenine dinucleotide <-> H+ + Nicotinamide adenine dinucleotide - reduced + 2-Oxo-3-hydroxy-4-phosphobutanoate  (cytosol)
   Genes: k79_44_10

52. Ferrochelatase (FCLT), EC 4.99.1.1
   Fe2+ + Protoporphyrin -> 2 H+ + Protoheme  (cytosol)

53. GDP diphosphokinase (GDPDPK), EC 2.7.6.5
   ATP + GDP -> AMP + H+ + Guanosine 3',5'-bis(diphosphate)  (cytosol)
   Genes: k79_63_91 or k79_93_68

54. Guanosine-3',5'-bis(diphosphate) 3'-diphosphatase (PPGPPDP), EC 3.1.7.2
   H2O + Guanosine 3',5'-bis(diphosphate) -> GDP + Diphosphate  (cytosol)
   Genes: k79_63_91 or k79_93_68

55. Glutathione oxidoreductase (GTHOr), EC 1.8.1.7
   Oxidized glutathione + H+ + Nicotinamide adenine dinucleotide phosphate - reduced <-> 2 Reduced glutathione + Nicotinamide adenine dinucleotide phosphate  (cytosol)
   Genes: k79_74_1 or k79_75_173

56. Glutathione hydralase (periplasmic) (GTHRDHpp), EC 3.4.19.13
   Reduced glutathione + H2O -> Cys Gly + L-Glutamate  (periplasm)

57. GTP cyclohydrolase I (GTPCI), EC 3.5.4.16
   GTP + H2O -> 2-Amino-4-hydroxy-6-(erythro-1,2,3-trihydroxypropyl)dihydropteridine triphosphate + Formate + H+  (cytosol)
   Genes: k79_42_110 or k79_64_27

58. Dihydroneopterin triphosphate pyrophosphatase (DNTPPA), EC 3.6.1.67
   2-Amino-4-hydroxy-6-(erythro-1,2,3-trihydroxypropyl)dihydropteridine triphosphate + H2O -> Dihydroneopterin monophosphate + H+ + Diphosphate  (cytosol)
   Genes: k79_46_113 or k79_56_75 or k79_85_3 or k79_88_8

59. Dihydroneopterin monophosphate dephosphorylase (DNMPPA), EC 3.6.1.-
   Dihydroneopterin monophosphate + H2O -> Dihydroneopterin + Phosphate  (cytosol)
   Genes: k79_46_113 or k79_78_72 or k79_85_3 or k79_88_8

60. Dihydroneopterin aldolase reversible (DHNPA2r), EC 4.1.2.25
   Dihydroneopterin <-> 6-hydroxymethyl dihydropterin + Glycolaldehyde  (cytosol)

61. 6-hydroxymethyl-dihydropterin pyrophosphokinase (HPPK2), EC 2.7.6.3
   6-hydroxymethyl dihydropterin + ATP -> 6-hydroxymethyl-dihydropterin pyrophosphate + AMP + H+  (cytosol)
   Genes: k79_43_26 or k79_43_28

62. GTP diphosphokinase (GTPDPK), EC 2.7.6.5
   ATP + GTP -> AMP + Guanosine 3'-diphosphate 5'-triphosphate + H+  (cytosol)
   Genes: k79_63_91 or k79_93_68

63. Guanosine 3'-diphosphate 5'-triphosphate 3'-diphosphatase (GDPTPDP), EC 3.1.7.2
   Guanosine 3'-diphosphate 5'-triphosphate + H2O -> GTP + Diphosphate  (cytosol)
   Genes: k79_63_91

64. Guanosine-5'-triphosphate,3'-diphosphate diphosphatase (GTPDPDP), EC 3.6.1.11, 3.6.1.40
   Guanosine 3'-diphosphate 5'-triphosphate + H2O -> H+ + Phosphate + Guanosine 3',5'-bis(diphosphate)  (cytosol)
   Genes: k79_46_33

65. Hydroxyethylthiazole kinase (HETZK), EC 2.7.1.50
   4-Methyl-5-(2-hydroxyethyl)-thiazole + ATP -> 4-Methyl-5-(2-phosphoethyl)-thiazole + ADP + H+  (cytosol)
   Genes: k79_46_97 or k79_46_98

66. Hydroxymethylpyrimidine kinase (ATP) (HMPK1), EC 2.7.1.49
   4-Amino-5-hydroxymethyl-2-methylpyrimidine + ATP -> 4-Amino-2-methyl-5-phosphomethylpyrimidine + ADP + H+  (cytosol)
   Genes: k79_46_99

67. Phosphomethylpyrimidine kinase (PMPK), EC 2.7.4.7
   4-Amino-2-methyl-5-phosphomethylpyrimidine + ATP -> 2-Methyl-4-amino-5-hydroxymethylpyrimidine diphosphate + ADP  (cytosol)
   Genes: k79_46_99 or k79_48_13

68. 2-Methyl-4-amino-5-hydroxymethylpyrimidine diphosphatase (2MAHMP)
   2-Methyl-4-amino-5-hydroxymethylpyrimidine diphosphate + H2O -> 4-Amino-2-methyl-5-phosphomethylpyrimidine + H+ + Phosphate  (cytosol)
   Genes: k79_46_44

69. Isochorismate synthase (ICHORS), EC 5.4.4.2
   Chorismate <-> Isochorismate  (cytosol)

70. Isochorismatase (ICHORT), EC 3.3.2.1
   H2O + Isochorismate -> 2,3-Dihydro-2,3-dihydroxybenzoate + Pyruvate  (cytosol)
   Genes: k79_106_58

71. 2,3-dihydro-2,3-dihydroxybenzoate dehydrogenase (DHBD), EC 1.3.1.28
   2,3-Dihydro-2,3-dihydroxybenzoate + Nicotinamide adenine dinucleotide <-> 2,3-Dihydroxybenzoate + H+ + Nicotinamide adenine dinucleotide - reduced  (cytosol)
   Genes: k79_115_55 or k79_75_226

72. L threonine kinase (LTHRK), EC 2.7.1.177
   ATP + L-Threonine -> ADP + H+ + L-Threonine O-3-phosphate  (cytosol)
   Genes: k79_56_51 or k79_78_4

73. L threonine phosphate decarboxylase (THRPDC), EC 4.1.1.81
   H+ + L-Threonine O-3-phosphate -> D-1-Aminopropan-2-ol O-phosphate + CO2  (cytosol)
   Genes: k79_56_60

74. NAD diphosphatase (NADDP), EC 3.6.1.22, 3.6.1.9
   H2O + Nicotinamide adenine dinucleotide -> AMP + 2 H+ + NMN  (cytosol)
   Genes: k79_105_11 or k79_43_7 or k79_71_82

75. Nicotinamide-nucleotide adenylyltransferase (NMNAT), EC 2.7.7.1, 2.7.7.18
   ATP + H+ + NMN -> Nicotinamide adenine dinucleotide + Diphosphate  (cytosol)
   Genes: k79_106_16

76. Nicotinamide-nucleotide amidase (NMNDA), EC 3.5.1.42
   H2O + NMN -> Ammonium + Nicotinate D-ribonucleotide  (cytosol)
   Genes: k79_75_86

77. NAD kinase (NADK), EC 2.7.1.23
   ATP + Nicotinamide adenine dinucleotide -> ADP + H+ + Nicotinamide adenine dinucleotide phosphate  (cytosol)
   Genes: k79_93_69

78. NAD nucleosidase (NADN), EC 3.2.2.5, 3.2.2.6, 3.5.1.-
   H2O + Nicotinamide adenine dinucleotide -> ADPribose + H+ + Nicotinamide  (cytosol)

79. Nicotinamidase (NNAM), EC 3.5.1.19
   H2O + Nicotinamide -> Nicotinate + Ammonium  (cytosol)

80. Nicotinic acid mononucleotide pyrophosphorylase (NAMNPP), EC 6.3.4.21
   ATP + H2O + Nicotinate + 5-Phospho-alpha-D-ribose 1-diphosphate -> ADP + Nicotinate D-ribonucleotide + Phosphate + Diphosphate  (cytosol)
   Genes: k79_106_59

81. NAD synthase (nh3) (NADS1), EC 6.3.1.5, 6.3.5.1
   ATP + Deamino-NAD+ + Ammonium -> AMP + H+ + Nicotinamide adenine dinucleotide + Diphosphate  (cytosol)
   Genes: k79_106_15

82. Naphthoate synthase (NPHS), EC 4.1.3.36
   O-Succinylbenzoyl-CoA -> Coenzyme A + 1,4-Dihydroxy-2-naphthoate  (cytosol)

83. PDBL_3
   Dihydroxyacetone phosphate + L-Glutamine + D-Ribulose 5-phosphate -> L-Glutamate + 3 H2O + H+ + Phosphate + Pyridoxal 5'-phosphate  (cytosol)
   Genes: k79_105_52 and k79_105_53

84. PDBL_4
   Dihydroxyacetone phosphate + L-Glutamine + Alpha-D-Ribose 5-phosphate -> L-Glutamate + 3 H2O + H+ + Phosphate + Pyridoxal 5'-phosphate  (cytosol)
   Genes: k79_105_52 and k79_105_53

85. Riboflavin synthase (RBFSb), EC 2.5.1.9
   2 6,7-Dimethyl-8-(1-D-ribityl)lumazine -> 4-(1-D-Ribitylamino)-5-aminouracil + Riboflavin C17H20N4O6  (cytosol)

86. Flavin reductase (FLVR), EC 1.5.1.30, 1.5.1.41
   H+ + Nicotinamide adenine dinucleotide phosphate - reduced + Riboflavin C17H20N4O6 -> Nicotinamide adenine dinucleotide phosphate + Reduced riboflavin  (cytosol)
   Genes: k79_75_132

87. Riboflavin kinase (RBFK), EC 2.7.1.26
   ATP + Riboflavin C17H20N4O6 -> ADP + FMN C17H19N4O9P + H+  (cytosol)
   Genes: k79_106_47

88. FMN adenylyltransferase (FMNAT), EC 2.7.7.2
   ATP + FMN C17H19N4O9P + H+ -> Flavin adenine dinucleotide oxidized + Diphosphate  (cytosol)
   Genes: k79_106_47

89. FMN reductase (FMNRx), EC 1.5.1.-, 1.5.1.36, 1.5.1.39, 1.5.1.41, 1.5.1.42
   FMN C17H19N4O9P + H+ + Nicotinamide adenine dinucleotide - reduced -> Reduced FMN + Nicotinamide adenine dinucleotide  (cytosol)
   Genes: k79_77_21

90. FMN reductase (FMNRx2), EC 1.5.1.-, 1.5.1.38, 1.5.1.39
   FMN C17H19N4O9P + H+ + Nicotinamide adenine dinucleotide phosphate - reduced -> Reduced FMN + Nicotinamide adenine dinucleotide phosphate  (cytosol)
   Genes: k79_6_17 or k79_75_132 or k79_77_21

91. 3-methyl-2-oxobutanoate hydroxymethyltransferase (MOHMT), EC 2.1.2.11
   3-Methyl-2-oxobutanoate + H2O + 5,10-Methylenetetrahydrofolate -> 2-Dehydropantoate + 5,6,7,8-Tetrahydrofolate  (cytosol)

92. 2-dehydropantoate 2-reductase (DPR), EC 1.1.1.169
   2-Dehydropantoate + H+ + Nicotinamide adenine dinucleotide phosphate - reduced -> Nicotinamide adenine dinucleotide phosphate + (R)-Pantoate  (cytosol)

93. Pantothenate synthase (PANTS), EC 6.3.2.1
   Beta-Alanine + ATP + (R)-Pantoate -> AMP + H+ + (R)-Pantothenate + Diphosphate  (cytosol)
   Genes: k79_63_30

94. Pantothenate kinase (PNTK), EC 2.7.1.33
   ATP + (R)-Pantothenate -> D-4'-Phosphopantothenate + ADP + H+  (cytosol)
   Genes: k79_106_19 or k79_60_11

95. Phosphopantothenate-cysteine ligase (PPNCL2), EC 6.3.2.5
   D-4'-Phosphopantothenate + CTP + L-Cysteine -> N-((R)-4-Phosphopantothenoyl)-L-cysteine + CMP + H+ + Diphosphate  (cytosol)
   Genes: k79_60_10

96. Phosphopantothenoylcysteine decarboxylase (PPCDC), EC 4.1.1.36
   N-((R)-4-Phosphopantothenoyl)-L-cysteine + H+ -> CO2 + Pantetheine 4'-phosphate  (cytosol)
   Genes: k79_60_10

97. Pantetheine-phosphate adenylyltransferase (PTPATi), EC 2.7.7.3
   ATP + H+ + Pantetheine 4'-phosphate -> Dephospho-CoA + Diphosphate  (cytosol)
   Genes: k79_78_77

98. Dephospho-CoA kinase (DPCOAK), EC 2.7.1.24
   ATP + Dephospho-CoA -> ADP + Coenzyme A + H+  (cytosol)
   Genes: k79_71_57

99. Quinolinate synthase (QULNS), EC 2.5.1.72
   Dihydroxyacetone phosphate + Iminoaspartate -> 2 H2O + Phosphate + Quinolinate  (cytosol)

100. Nicotinate-nucleotide diphosphorylase (carboxylating) (NNDPR), EC 2.4.2.19
   2 H+ + 5-Phospho-alpha-D-ribose 1-diphosphate + Quinolinate -> CO2 + Nicotinate D-ribonucleotide + Diphosphate  (cytosol)

101. Pyridoxine 5-phosphate phosphatase (PDXPP), EC 3.1.3.74
   H2O + Pyridoxine 5'-phosphate -> Phosphate + Pyridoxine  (cytosol)
   Genes: k79_86_37

102. Pyridoxine kinase (PYDXNK), EC 2.7.1.35
   ATP + Pyridoxine -> ADP + H+ + Pyridoxine 5'-phosphate  (cytosol)

Genes: k79_46_44, k79_75_207, k79_77_32, k79_106_17, k79_106_23, k79_56_55, k79_34_13, k79_6_8, k79_86_20, k79_106_49, k79_64_7, k79_115_55, k79_75_226, k79_43_26, k79_63_53, k79_63_54, k79_92_38, k79_71_42, k79_92_55, k79_92_56, k79_42_80, k79_71_77, k79_63_29, k79_73_84, k79_46_113, k79_78_72, k79_85_3, k79_88_8, k79_56_75, k79_71_57, k79_3_21, k79_42_79, k79_92_11, k79_75_85, k79_75_132, k79_106_47, k79_77_21, k79_6_17, k79_73_2, k79_63_91, k79_93_68, k79_73_1, k79_105_9, k79_75_10, k79_3_19, k79_74_1, k79_75_173, k79_42_110, k79_64_27, k79_46_33, k79_46_97, k79_46_98, k79_73_4, k79_46_99, k79_43_28, k79_106_58, k79_56_51, k79_78_4, k79_73_90, k79_75_8, k79_75_3, k79_105_11, k79_43_7, k79_71_82, k79_93_69, k79_106_15, k79_106_59, k79_106_16, k79_75_86, k79_92_54, k79_63_30, k79_105_52, k79_105_53, k79_86_37, k79_44_10, k79_93_53, k79_48_13, k79_106_19, k79_60_11, k79_73_6, k79_60_10, k79_78_77, k79_73_5, k79_73_7, k79_64_112, k79_56_60, k79_48_30, k79_64_90, k79_64_91